A KEGG organism pathway
Organism: Solicola gregarius (Prokaryotes > Bacteria > Actinomycetota > Solicola) (part 3 of 3)
Projected from a reference pathway through KEGG orthologs, so not all of it need apply to this organism.

Further reactions:
- L-Ornithine <=> L-Glutamate 5-semialdehyde. L-Ornithine + 2-Oxoglutarate <=> L-Glutamate 5-semialdehyde + L-Glutamate (R00667, EC 2.6.1.13). Catalysed by ornithine--oxo-acid transaminase: rocD (L0C25_21945).
- L-Glutamate 5-semialdehyde <=> L-Glutamyl 5-phosphate. L-Glutamate 5-semialdehyde + Orthophosphate + NADP+ <=> L-Glutamyl 5-phosphate + NADPH + H+ (R03313, EC 1.2.1.41). Catalysed by glutamate-5-semialdehyde dehydrogenase: L0C25_17540.
- N-Acetyl-L-glutamate 5-semialdehyde <=> N-Acetyl-L-glutamate 5-phosphate. N-Acetyl-L-glutamate 5-semialdehyde + Orthophosphate + NADP+ <=> N-Acetyl-L-glutamate 5-phosphate + NADPH + H+ (R03443, EC 1.2.1.38). Catalysed by N-acetyl-gamma-glutamyl-phosphate reductase: argC (L0C25_22285).
- sn-Glycerol 3-phosphate <=> Glycerone phosphate. sn-Glycerol 3-phosphate + NAD+ <=> Glycerone phosphate + NADH + H+ (R00842, EC 1.1.1.94). Catalysed by glycerol-3-phosphate dehydrogenase (NAD(P)+): L0C25_01085.
- sn-Glycerol 3-phosphate <=> Glycerone phosphate. sn-Glycerol 3-phosphate + NADP+ <=> Glycerone phosphate + NADPH + H+ (R00844, EC 1.1.1.94). Catalysed by glycerol-3-phosphate dehydrogenase (NAD(P)+): L0C25_01085.
- sn-Glycerol 3-phosphate <=> Glycerone phosphate. sn-Glycerol 3-phosphate + FAD <=> Glycerone phosphate + FADH2 (R00848, EC 1.1.5.3). Catalysed by glycerol-3-phosphate dehydrogenase: L0C25_08595, L0C25_16995.
- D-Ribulose 5-phosphate <=> D-Xylulose 5-phosphate (R01529, EC 5.1.3.1). Catalysed by ribulose-phosphate 3-epimerase: rpe (L0C25_22425).
- 2-Polyprenyl-6-methoxy-1,4-benzoquinone <=> 2-Polyprenyl-3-methyl-6-methoxy-1,4-benzoquinone. 2-Polyprenyl-6-methoxy-1,4-benzoquinone + S-Adenosyl-L-methionine <=> 2-Polyprenyl-3-methyl-6-methoxy-1,4-benzoquinone + S-Adenosyl-L-homocysteine (R08774). Catalysed by demethylmenaquinone methyltransferase / 2-methoxy-6-polyprenyl-1,4-benzoquinol methylase: L0C25_14090.
- D-Fructose 6-phosphate <=> D-Fructose 1,6-bisphosphate. ATP + D-Fructose 6-phosphate <=> ADP + D-Fructose 1,6-bisphosphate (R00756, EC 2.7.1.11). Catalysed by ATP-dependent phosphofructokinase / diphosphate-dependent phosphofructokinase: L0C25_23220.
- D-Fructose 1,6-bisphosphate <=> Glycerone phosphate + D-Glyceraldehyde 3-phosphate (R01068, EC 4.1.2.13). Catalysed by fructose-bisphosphate aldolase, class II: fbaA (L0C25_13010), L0C25_16550.
- D-Glyceraldehyde 3-phosphate <=> Glycerone phosphate (R01015, EC 5.3.1.1). Catalysed by triosephosphate isomerase (TIM): tpiA (L0C25_20605).
- D-Glyceraldehyde 3-phosphate <=> 3-Phospho-D-glyceroyl phosphate. D-Glyceraldehyde 3-phosphate + Orthophosphate + NAD+ <=> 3-Phospho-D-glyceroyl phosphate + NADH + H+ (R01061, EC 1.2.1.12). Catalysed by glyceraldehyde 3-phosphate dehydrogenase (phosphorylating): gap (L0C25_20595).
- D-Ribose 5-phosphate <=> 5-Phospho-alpha-D-ribose 1-diphosphate. ATP + D-Ribose 5-phosphate <=> AMP + 5-Phospho-alpha-D-ribose 1-diphosphate (R01049, EC 2.7.6.1). Catalysed by ribose-phosphate pyrophosphokinase: L0C25_05685, L0C25_16660.
- D-Ribose 5-phosphate <=> D-Ribulose 5-phosphate (R01056, EC 5.3.1.6). Catalysed by ribose 5-phosphate isomerase B: L0C25_17255.
- D-Glyceraldehyde 3-phosphate + Sedoheptulose 7-phosphate <=> D-Erythrose 4-phosphate + D-Fructose 6-phosphate. Sedoheptulose 7-phosphate + D-Glyceraldehyde 3-phosphate <=> D-Erythrose 4-phosphate + D-Fructose 6-phosphate (R08575, EC 2.2.1.2). Catalysed by transaldolase: tal (L0C25_20645).
- D-Fructose 6-phosphate <=> D-Fructose 1,6-bisphosphate. D-Fructose 1,6-bisphosphate + H2O <=> D-Fructose 6-phosphate + Orthophosphate (R00762, EC 3.1.3.11). Catalysed by fructose-1,6-bisphosphatase II: glpX (L0C25_04000).
- D-Fructose 6-phosphate <=> D-Fructose 1,6-bisphosphate. Diphosphate + D-Fructose 6-phosphate <=> Orthophosphate + D-Fructose 1,6-bisphosphate (R00764, EC 2.7.1.90). Catalysed by ATP-dependent phosphofructokinase / diphosphate-dependent phosphofructokinase: L0C25_23220.
- L-2-Aminoadipate <=> 2-Oxoadipate. L-2-Aminoadipate + 2-Oxoglutarate <=> 2-Oxoadipate + L-Glutamate (R01939, EC 2.6.1.39). Catalysed by 2-aminoadipate transaminase: L0C25_14690.
- 2-Oxoadipate <=> Glutaryl-CoA. 2-Oxoadipate + CoA + NAD+ <=> Glutaryl-CoA + CO2 + NADH + H+ (R01933, EC 1.2.1.-). Catalysed by dihydrolipoyl dehydrogenase: lpdA.
- Glutaryl-CoA <=> Crotonoyl-CoA. Glutaryl-CoA + Electron-transferring flavoprotein <=> Crotonoyl-CoA + Reduced electron-transferring flavoprotein + CO2 (R02488, EC 1.3.8.6). Catalysed by glutaryl-CoA dehydrogenase: L0C25_11040.
- Indole <=> L-Tryptophan. L-Serine + Indole <=> L-Tryptophan + H2O (R00674, EC 4.2.1.20). Catalysed by tryptophan synthase alpha chain: trpA; tryptophan synthase beta chain: trpB.
- L-Arginine <=> Urea + L-Ornithine. L-Arginine + H2O <=> L-Ornithine + Urea (R00551, EC 3.5.3.1). Catalysed by arginase: L0C25_00625.
- L-Arginine <=> L-Citrulline. L-Arginine + H2O <=> L-Citrulline + Ammonia (R00552, EC 3.5.3.6). Catalysed by arginine deiminase: L0C25_10945, L0C25_21155.
- Agmatine <=> N-Carbamoylputrescine. Agmatine + H2O <=> N-Carbamoylputrescine + Ammonia (R01416, EC 3.5.3.12). Catalysed by agmatine deiminase: L0C25_13205.
- Propanoyl-CoA <=> (S)-Methylmalonyl-CoA. ATP + Propanoyl-CoA + HCO3- <=> ADP + Orthophosphate + (S)-Methylmalonyl-CoA (R01859, EC 6.4.1.3). Catalysed by propionyl-CoA/long-chain acyl-CoA carboxylase carboxyl transferase subunit: L0C25_15830; acyl-CoA carboxylase epsilon subunit: L0C25_15825.
- Prephenate <=> 3-(4-Hydroxyphenyl)pyruvate. Prephenate + NAD+ <=> 3-(4-Hydroxyphenyl)pyruvate + CO2 + NADH + H+ (R01728, EC 1.3.1.12). Catalysed by prephenate dehydrogenase: L0C25_22120.
- Isocitrate <=> Oxalosuccinate. Isocitrate + NADP+ <=> Oxalosuccinate + NADPH + H+ (R01899, EC 1.1.1.42). Catalysed by isocitrate dehydrogenase: L0C25_03830.
- Oxalosuccinate <=> 2-Oxoglutarate. Oxalosuccinate <=> 2-Oxoglutarate + CO2 (R00268, EC 1.1.1.42). Catalysed by isocitrate dehydrogenase: L0C25_03830.
- (S)-Malate <=> Fumarate. (S)-Malate <=> Fumarate + H2O (R01082, EC 4.2.1.2). Catalysed by fumarate hydratase, class II: L0C25_04025.
- D-Glucose 1-phosphate <=> alpha-D-Glucose 6-phosphate (R00959, EC 5.4.2.2). Catalysed by phosphoglucomutase: pgm (L0C25_08070).
- alpha-D-Glucose 6-phosphate <=> beta-D-Glucose 6-phosphate (R02739, EC 5.3.1.9). Catalysed by glucose-6-phosphate isomerase: L0C25_20640.
- beta-D-Glucose 6-phosphate <=> D-Glucono-1,5-lactone 6-phosphate. beta-D-Glucose 6-phosphate + NADP+ <=> D-Glucono-1,5-lactone 6-phosphate + NADPH + H+ (R02736, EC 1.1.1.363, 1.1.1.49). Catalysed by glucose-6-phosphate 1-dehydrogenase: zwf (L0C25_15150), zwf (L0C25_20635).
- D-Glucono-1,5-lactone 6-phosphate <=> 6-Phospho-D-gluconate. D-Glucono-1,5-lactone 6-phosphate + H2O <=> 6-Phospho-D-gluconate (R02035, EC 3.1.1.31). Catalysed by 6-phosphogluconolactonase: pgl (L0C25_20625).
- 6-Phospho-D-gluconate <=> D-Ribulose 5-phosphate. 6-Phospho-D-gluconate + NADP+ <=> D-Ribulose 5-phosphate + CO2 + NADPH + H+ (R01528, EC 1.1.1.44). Catalysed by 6-phosphogluconate dehydrogenase: gnd (L0C25_09945).
- 6-Phospho-D-gluconate <=> D-Ribulose 5-phosphate. 6-Phospho-D-gluconate + NAD+ <=> D-Ribulose 5-phosphate + CO2 + NADH + H+ (R10221, EC 1.1.1.343). Catalysed by 6-phosphogluconate dehydrogenase: gnd.
- beta-D-Glucose 6-phosphate <=> D-Glucono-1,5-lactone 6-phosphate. beta-D-Glucose 6-phosphate + NAD+ <=> D-Glucono-1,5-lactone 6-phosphate + NADH + H+ (R10907, EC 1.1.1.363). Catalysed by glucose-6-phosphate 1-dehydrogenase: zwf.
- alpha-D-Glucose 6-phosphate <=> beta-D-Fructose 6-phosphate (R02740, EC 5.3.1.9). Catalysed by glucose-6-phosphate isomerase: L0C25_20640.
- alpha-D-Glucose 6-phosphate <=> D-Fructose 6-phosphate (R13199, EC 5.3.1.9). Catalysed by glucose-6-phosphate isomerase: L0C25_20640.
- D-Glucose 1-phosphate <=> D-Glucose 6-phosphate (R08639, EC 5.4.2.2). Catalysed by phosphoglucomutase: pgm.
- D-Glucose 6-phosphate <=> D-Glucose. ATP + D-Glucose <=> ADP + D-Glucose 6-phosphate (R00299, EC 2.7.1.2). Catalysed by glucokinase: L0C25_16565, L0C25_23285, L0C25_23290.
- D-Gluconic acid <=> 6-Phospho-D-gluconate. ATP + D-Gluconic acid <=> ADP + 6-Phospho-D-gluconate (R01737, EC 2.7.1.12). Catalysed by gluconokinase: L0C25_17920.
- D-Glucose 6-phosphate <=> D-Fructose 6-phosphate (R00771, EC 5.3.1.9). Catalysed by glucose-6-phosphate isomerase: L0C25_20640.
- D-Glucose 6-phosphate <=> 1D-myo-Inositol 3-phosphate (R07324, EC 5.5.1.4). Catalysed by myo-inositol-1-phosphate synthase: L0C25_09805.
- 1D-myo-Inositol 3-phosphate <=> myo-Inositol. 1D-myo-Inositol 3-phosphate + H2O <=> myo-Inositol + Orthophosphate (R01187, EC 3.1.3.25). Catalysed by myo-inositol-1(or 4)-monophosphatase: L0C25_22565.
- myo-Inositol <=> 2,4,6/3,5-Pentahydroxycyclohexanone. myo-Inositol + NAD+ <=> 2,4,6/3,5-Pentahydroxycyclohexanone + NADH + H+ (R01183, EC 1.1.1.18). Catalysed by myo-inositol 2-dehydrogenase / D-chiro-inositol 1-dehydrogenase: L0C25_23275.
- O-Succinyl-L-homoserine <=> Succinate + L-Cystathionine. O-Succinyl-L-homoserine + L-Cysteine <=> L-Cystathionine + Succinate (R03260, EC 2.5.1.48). Catalysed by cystathionine gamma-synthase: L0C25_01070, L0C25_04810.
- Succinate <=> Succinyl-CoA. ATP + Succinate + CoA <=> ADP + Orthophosphate + Succinyl-CoA (R00405, EC 6.2.1.5). Catalysed by succinyl-CoA synthetase alpha subunit: L0C25_12195, sucD (L0C25_15240); succinyl-CoA synthetase beta subunit: L0C25_12200, sucC (L0C25_15235).
- Succinate <=> Fumarate. Quinone + Succinate <=> Hydroquinone + Fumarate (R02164, EC 1.3.5.1). Catalysed by succinate dehydrogenase flavoprotein subunit: L0C25_15500, L0C25_15520; succinate dehydrogenase iron-sulfur subunit: L0C25_15495, L0C25_15525; succinate dehydrogenase cytochrome b subunit: L0C25_15515.
- L-Threonine <=> Glycine. L-Threonine <=> Glycine + Acetaldehyde (R00751, EC 4.1.2.48). Catalysed by threonine aldolase: L0C25_13850, L0C25_23190.
- L-Threonine <=> 2-Oxobutanoate. L-Threonine <=> 2-Oxobutanoate + Ammonia (R00996, EC 4.3.1.19). Catalysed by threonine dehydratase: L0C25_01225, ilvA, L0C25_07050, L0C25_07555, L0C25_10070, L0C25_15490.
- Penicillin <=> Penicilloic acid. Penicillin + H2O <=> Penicilloic acid (R06363, EC 3.5.2.6). Catalysed by beta-lactamase class A: L0C25_07450.
- Fe-coproporphyrin III <=> Coproporphyrin III. Fe-coproporphyrin III + 2 H+ <=> Coproporphyrin III + Fe2+ (R11329, EC 4.99.1.9). Catalysed by protoporphyrin/coproporphyrin ferrochelatase: L0C25_22570.
- AMP <=> ADP. ATP + AMP <=> 2 ADP (R00127, EC 2.7.4.3). Catalysed by adenylate kinase: L0C25_14595.
- IMP <=> 1-(5'-Phosphoribosyl)-5-formamido-4-imidazolecarboxamide. IMP + H2O <=> 1-(5'-Phosphoribosyl)-5-formamido-4-imidazolecarboxamide (R01127, EC 3.5.4.10). Catalysed by phosphoribosylaminoimidazolecarboxamide formyltransferase / IMP cyclohydrolase: purH (L0C25_15280).
- IMP <=> Xanthosine 5'-phosphate. IMP + NAD+ + H2O <=> Xanthosine 5'-phosphate + NADH + H+ (R01130, EC 1.1.1.205). Catalysed by IMP dehydrogenase: guaB (L0C25_15060), L0C25_15065.
- Xanthosine 5'-phosphate <=> Xanthine. Xanthosine 5'-phosphate + Diphosphate <=> Xanthine + 5-Phospho-alpha-D-ribose 1-diphosphate (R02142, EC 2.4.2.8). Catalysed by hypoxanthine phosphoribosyltransferase: hpt (L0C25_08000).
- Xanthosine 5'-phosphate <=> Xanthosine. Xanthosine 5'-phosphate + H2O <=> Xanthosine + Orthophosphate (R02719, EC 3.1.3.5). Catalysed by 5'-nucleotidase: L0C25_12135; 5'-nucleotidase: L0C25_06155.
- Xanthosine <=> Xanthine. Xanthosine + Orthophosphate <=> Xanthine + alpha-D-Ribose 1-phosphate (R02297, EC 2.4.2.1). Catalysed by purine-nucleoside phosphorylase: L0C25_15685; purine-nucleoside phosphorylase: deoD (L0C25_03250).
- Sulfate <=> Adenylyl sulfate. ATP + Sulfate <=> Diphosphate + Adenylyl sulfate (R00529, EC 2.7.7.4). Catalysed by sulfate adenylyltransferase subunit 1: L0C25_07360; sulfate adenylyltransferase subunit 2: cysD (L0C25_07355); sulfate adenylyltransferase: cysC (L0C25_07345).
- L-Asparagine <=> L-Aspartate. ATP + L-Aspartate + L-Glutamine + H2O <=> AMP + Diphosphate + L-Asparagine + L-Glutamate (R00578, EC 6.3.5.4). Catalysed by asparagine synthase (glutamine-hydrolysing): L0C25_16235.
- N-Acetylornithine <=> L-Ornithine. N-Acetylornithine + H2O <=> Acetate + L-Ornithine (R00669, EC 3.5.1.16). Catalysed by acetylornithine deacetylase: L0C25_06775, L0C25_14685.
- Ethanol <=> Acetaldehyde. Ethanol + NADP+ <=> Acetaldehyde + NADPH + H+ (R00746, EC 1.1.1.2). Catalysed by alcohol dehydrogenase (NADP+): L0C25_03705.
- 5-Phosphoribosylamine <=> 5-Phospho-alpha-D-ribose 1-diphosphate. 5-Phosphoribosylamine + Diphosphate + L-Glutamate <=> L-Glutamine + 5-Phospho-alpha-D-ribose 1-diphosphate + H2O (R01072, EC 2.4.2.14). Catalysed by amidophosphoribosyltransferase: purF (L0C25_13290).
- L-Leucine <=> 4-Methyl-2-oxopentanoate. L-Leucine + 2-Oxoglutarate <=> 4-Methyl-2-oxopentanoate + L-Glutamate (R01090, EC 2.6.1.42). Catalysed by branched-chain amino acid aminotransferase: L0C25_01535, L0C25_01540, L0C25_06130, L0C25_19960.
- Butanoyl-CoA <=> Crotonoyl-CoA. Butanoyl-CoA + FAD <=> FADH2 + Crotonoyl-CoA (R01175, EC 1.3.3.6, 1.3.8.7). Catalysed by acyl-CoA oxidase: L0C25_08210; acyl-CoA dehydrogenase: L0C25_08150, L0C25_08850, L0C25_13635, L0C25_21075.
- alpha-D-Glucose <=> beta-D-Glucose (R01602, EC 5.1.3.3). Catalysed by aldose 1-epimerase: L0C25_11180.
- beta-D-Glucose <=> beta-D-Glucose 6-phosphate. ATP + beta-D-Glucose <=> ADP + beta-D-Glucose 6-phosphate (R01600, EC 2.7.1.2). Catalysed by glucokinase: L0C25_16565, L0C25_23285, L0C25_23290.
- alpha-D-Glucose <=> alpha-D-Glucose 6-phosphate. ATP + alpha-D-Glucose <=> ADP + alpha-D-Glucose 6-phosphate (R01786, EC 2.7.1.2). Catalysed by glucokinase: L0C25_16565, L0C25_23285, L0C25_23290.
- (S)-3-Hydroxybutanoyl-CoA <=> Acetoacetyl-CoA. (S)-3-Hydroxybutanoyl-CoA + NAD+ <=> Acetoacetyl-CoA + NADH + H+ (R01975, EC 1.1.1.35). Catalysed by 3-hydroxyacyl-CoA dehydrogenase / enoyl-CoA hydratase / 3-hydroxybutyryl-CoA epimerase: L0C25_08940.
- N-Acetylornithine <=> N-Acetyl-L-glutamate 5-semialdehyde. N-Acetylornithine + 2-Oxoglutarate <=> N-Acetyl-L-glutamate 5-semialdehyde + L-Glutamate (R02283, EC 2.6.1.11). Catalysed by acetylornithine/N-succinyldiaminopimelate aminotransferase: L0C25_22270.
- Prunasin <=> Mandelonitrile. Prunasin + H2O <=> Mandelonitrile + D-Glucose (R02558, EC 3.2.1.21). Catalysed by beta-glucosidase: L0C25_01570, L0C25_12730.
- Long-chain acyl-CoA <=> Long-chain alcohol. Long-chain acyl-CoA + 2 NADPH + 2 H+ <=> Long-chain alcohol + 2 NADP+ + CoA (R10104, EC 1.2.1.84). Catalysed by alcohol-forming fatty acyl-CoA reductase: L0C25_22585.
- Long-chain alcohol <=> Wax ester. Long-chain acyl-CoA + Long-chain alcohol <=> CoA + Wax ester (R13459, EC 2.3.1.75). Catalysed by wax synthase / diacylglycerol O-acyltransferase: L0C25_04015, L0C25_16095.
- Prunasin <=> Amygdalin. Prunasin + D-Glucose <=> Amygdalin + H2O (R02985, EC 3.2.1.21). Catalysed by beta-glucosidase: L0C25_01570, L0C25_12730.
- (S)-3-Hydroxybutanoyl-CoA <=> Crotonoyl-CoA. (S)-3-Hydroxybutanoyl-CoA <=> Crotonoyl-CoA + H2O (R03026, EC 4.2.1.17). Catalysed by enoyl-CoA hydratase: L0C25_02790; 3-hydroxyacyl-CoA dehydrogenase / enoyl-CoA hydratase / 3-hydroxybutyryl-CoA epimerase: L0C25_08940.
- (S)-2-Methylbutanoyl-CoA <=> 2-Methylbut-2-enoyl-CoA. (S)-2-Methylbutanoyl-CoA + Acceptor <=> 2-Methylbut-2-enoyl-CoA + Reduced acceptor (R03172, EC 1.3.8.5, 1.3.8.7). Catalysed by acyl-CoA dehydrogenase: L0C25_08150, L0C25_08850, L0C25_13635, L0C25_21075; short-chain 2-methylacyl-CoA dehydrogenase: L0C25_15775.
- Links (S)-2-Methylbutanoyl-CoA and CoA. (S)-2-Methylbutanoyl-CoA + Enzyme N6-(dihydrolipoyl)lysine <=> CoA + [Dihydrolipoyllysine-residue (2-methylpropanoyl)transferase] S-(2-methylbutanoyl)dihydrolipoyllysine (R03174, EC 2.3.1.168). Catalysed by 2-oxoisovalerate dehydrogenase E2 component (dihydrolipoyl transacylase): L0C25_03065, L0C25_08660.
- 5-Phosphoribosylamine <=> 5'-Phosphoribosylglycinamide. ATP + 5-Phosphoribosylamine + Glycine <=> ADP + Orthophosphate + 5'-Phosphoribosylglycinamide (R04144, EC 6.3.4.13). Catalysed by phosphoribosylamine---glycine ligase: purD (L0C25_13090).
- 5'-Phosphoribosylglycinamide <=> 5'-Phosphoribosyl-N-formylglycinamide. 10-Formyltetrahydrofolate + 5'-Phosphoribosylglycinamide <=> Tetrahydrofolate + 5'-Phosphoribosyl-N-formylglycinamide (R04325, EC 2.1.2.2). Catalysed by phosphoribosylglycinamide formyltransferase 1: purN (L0C25_15275).
- 5'-Phosphoribosyl-N-formylglycinamide <=> 2-(Formamido)-N1-(5'-phosphoribosyl)acetamidine. ATP + 5'-Phosphoribosyl-N-formylglycinamide + L-Glutamine + H2O <=> ADP + Orthophosphate + 2-(Formamido)-N1-(5'-phosphoribosyl)acetamidine + L-Glutamate (R04463, EC 6.3.5.3). Catalysed by phosphoribosylformylglycinamidine synthase subunit PurS: purS (L0C25_13160); phosphoribosylformylglycinamidine synthase subunit PurQ / glutaminase: purQ; phosphoribosylformylglycinamidine synthase subunit PurL: purL (L0C25_13250).
- 2-(Formamido)-N1-(5'-phosphoribosyl)acetamidine <=> Aminoimidazole ribotide. ATP + 2-(Formamido)-N1-(5'-phosphoribosyl)acetamidine <=> ADP + Orthophosphate + Aminoimidazole ribotide (R04208, EC 6.3.3.1). Catalysed by phosphoribosylformylglycinamidine cyclo-ligase: purM (L0C25_13295).
- Aminoimidazole ribotide <=> 5-Carboxyamino-1-(5-phospho-D-ribosyl)imidazole. ATP + Aminoimidazole ribotide + HCO3- <=> ADP + Orthophosphate + 5-Carboxyamino-1-(5-phospho-D-ribosyl)imidazole (R07404, EC 6.3.4.18). Catalysed by 5-(carboxyamino)imidazole ribonucleotide synthase: L0C25_15860.
- 5-Carboxyamino-1-(5-phospho-D-ribosyl)imidazole <=> 1-(5-Phospho-D-ribosyl)-5-amino-4-imidazolecarboxylate (R07405, EC 5.4.99.18). Catalysed by 5-(carboxyamino)imidazole ribonucleotide mutase: purE (L0C25_15865).
- 1-(5-Phospho-D-ribosyl)-5-amino-4-imidazolecarboxylate <=> 1-(5'-Phosphoribosyl)-5-amino-4-(N-succinocarboxamide)-imidazole. ATP + 1-(5-Phospho-D-ribosyl)-5-amino-4-imidazolecarboxylate + L-Aspartate <=> ADP + Orthophosphate + 1-(5'-Phosphoribosyl)-5-amino-4-(N-succinocarboxamide)-imidazole (R04591, EC 6.3.2.6). Catalysed by phosphoribosylaminoimidazole-succinocarboxamide synthase: L0C25_13150.
- 1-(5'-Phosphoribosyl)-5-amino-4-(N-succinocarboxamide)-imidazole <=> 1-(5'-Phosphoribosyl)-5-amino-4-imidazolecarboxamide. 1-(5'-Phosphoribosyl)-5-amino-4-(N-succinocarboxamide)-imidazole <=> Fumarate + 1-(5'-Phosphoribosyl)-5-amino-4-imidazolecarboxamide (R04559, EC 4.3.2.2). Catalysed by adenylosuccinate lyase: purB (L0C25_13110).
- 1-(5'-Phosphoribosyl)-5-amino-4-imidazolecarboxamide <=> 1-(5'-Phosphoribosyl)-5-formamido-4-imidazolecarboxamide. 10-Formyltetrahydrofolate + 1-(5'-Phosphoribosyl)-5-amino-4-imidazolecarboxamide <=> Tetrahydrofolate + 1-(5'-Phosphoribosyl)-5-formamido-4-imidazolecarboxamide (R04560, EC 2.1.2.3). Catalysed by phosphoribosylaminoimidazolecarboxamide formyltransferase / IMP cyclohydrolase: purH.
- (2S,3S)-3-Hydroxy-2-methylbutanoyl-CoA <=> 2-Methylacetoacetyl-CoA. (2S,3S)-3-Hydroxy-2-methylbutanoyl-CoA + NAD+ <=> 2-Methylacetoacetyl-CoA + NADH + H+ (R04203, EC 1.1.1.35). Catalysed by 3-hydroxyacyl-CoA dehydrogenase / enoyl-CoA hydratase / 3-hydroxybutyryl-CoA epimerase: L0C25_08940.
- (2S,3S)-3-Hydroxy-2-methylbutanoyl-CoA <=> 2-Methylbut-2-enoyl-CoA. (2S,3S)-3-Hydroxy-2-methylbutanoyl-CoA <=> 2-Methylbut-2-enoyl-CoA + H2O (R04204, EC 4.2.1.17). Catalysed by enoyl-CoA hydratase: L0C25_02790; 3-hydroxyacyl-CoA dehydrogenase / enoyl-CoA hydratase / 3-hydroxybutyryl-CoA epimerase: L0C25_08940.
- N6-Acetyl-LL-2,6-diaminoheptanedioate <=> N-Acetyl-L-2-amino-6-oxopimelate. N6-Acetyl-LL-2,6-diaminoheptanedioate + 2-Oxoglutarate <=> N-Acetyl-L-2-amino-6-oxopimelate + L-Glutamate (R04467, EC 2.6.1.-). Catalysed by aminotransferase: L0C25_13905.
- 2-Octaprenyl-6-methoxy-1,4-benzoquinone <=> 2-Octaprenyl-3-methyl-6-methoxy-1,4-benzoquinone. 2-Octaprenyl-6-methoxy-1,4-benzoquinone + S-Adenosyl-L-methionine <=> 2-Octaprenyl-3-methyl-6-methoxy-1,4-benzoquinone + S-Adenosyl-L-homocysteine (R04990). Catalysed by demethylmenaquinone methyltransferase / 2-methoxy-6-polyprenyl-1,4-benzoquinol methylase: L0C25_14090.
- Butanoyl-CoA <=> Crotonoyl-CoA. Butanoyl-CoA + NADP+ <=> Crotonoyl-CoA + NADPH + H+ (R09738, EC 1.3.1.86). Catalysed by crotonyl-CoA reductase: ccrA (L0C25_02355).
- dTDP-6-deoxy-beta-L-talose <=> dTDP-L-rhamnose (R10279, EC 5.1.3.25). Catalysed by dTDP-L-rhamnose 4-epimerase: L0C25_18730.
- Very-long-chain acyl-CoA <=> Very-long-chain alpha-carboxyacyl-CoA. ATP + Very-long-chain acyl-CoA + HCO3- <=> ADP + Orthophosphate + Very-long-chain alpha-carboxyacyl-CoA (R13256, EC 6.4.1.-). Catalysed by propionyl-CoA/long-chain acyl-CoA carboxylase carboxyl transferase subunit: L0C25_15830; acyl-CoA carboxylase epsilon subunit: L0C25_15825.
- Links Very-long-chain acyl-[acyl-carrier protein] and Very-long-chain trans-2-enoyl-[acyl-carrier protein]. Very-long-chain acyl-[acyl-carrier protein] + NAD+ <=> Very-long-chain trans-2-enoyl-[acyl-carrier protein] + NADH + H+ (R13265, EC 1.3.1.118). Catalysed by meromycolic acid enoyl-[acyl-carrier protein] reductase: fabI.
- UDP-glucose <=> D-Glucose 1-phosphate. UTP + D-Glucose 1-phosphate <=> Diphosphate + UDP-glucose (R00289, EC 2.7.7.9). Catalysed by UTP--glucose-1-phosphate uridylyltransferase: L0C25_06075.
- D-Fructose <=> D-Fructose 6-phosphate. ATP + D-Fructose <=> ADP + D-Fructose 6-phosphate (R00760, EC 2.7.1.4). Catalysed by fructokinase: L0C25_04005.
- Sucrose <=> D-Fructose. Sucrose + H2O <=> D-Fructose + D-Glucose (R00801, EC 3.2.1.20). Catalysed by alpha-glucosidase: L0C25_06345.
- UDP-glucose <=> alpha,alpha'-Trehalose 6-phosphate. UDP-glucose + alpha-D-Glucose 6-phosphate <=> UDP + alpha,alpha'-Trehalose 6-phosphate (R02737, EC 2.4.1.15). Catalysed by trehalose 6-phosphate synthase: L0C25_06945.
- alpha,alpha'-Trehalose 6-phosphate <=> alpha,alpha-Trehalose. alpha,alpha'-Trehalose 6-phosphate + H2O <=> alpha,alpha-Trehalose + Orthophosphate (R02778, EC 3.1.3.12). Catalysed by trehalose 6-phosphate phosphatase: otsB (L0C25_06875).
- (S)-3-Methyl-2-oxopentanoic acid + Enzyme N6-(lipoyl)lysine <=> [Dihydrolipoyllysine-residue (2-methylpropanoyl)transferase] S-(2-methylbutanoyl)dihydrolipoyllysine + CO2 (R04225, EC 1.2.4.4). Catalysed by 2-oxoisovalerate dehydrogenase E1 component subunit alpha: pdhA (L0C25_03055), pdhA (L0C25_08670); 2-oxoisovalerate dehydrogenase E1 component subunit beta: L0C25_03060, L0C25_08665; 2-oxoisovalerate dehydrogenase E1 component: L0C25_12760.
- Enzyme N6-(dihydrolipoyl)lysine + NAD+ <=> Enzyme N6-(lipoyl)lysine + NADH + H+ (R07618, EC 1.8.1.4). Catalysed by dihydrolipoyl dehydrogenase: lpdA.
- Long-chain acyl-[acyl-carrier protein] + NAD+ <=> Long-chain trans-2-enoyl-[acyl-carrier protein] + NADH + H+ (R13261, EC 1.3.1.118). Catalysed by meromycolic acid enoyl-[acyl-carrier protein] reductase: fabI.

Other genes on the map:
- ppdK (L0C25_19715): pyruvate, phosphate dikinase [K01006; EC 2.7.9.1]
- L0C25_13200: hydrolase [K12251; EC 3.5.1.53]
- L0C25_02495: C45 family peptidase [K19200]
- L0C25_05820: C45 family peptidase [K19200]

This pathway is Biosynthesis of secondary metabolites - Solicola gregarius.
KEGG pathway sgrg01110

Modules complete in this genome:
- Valine/isoleucine biosynthesis, pyruvate => valine / 2-oxobutanoate => isoleucine (M00019)
- Histidine biosynthesis, PRPP => histidine (M00026)
- Pantothenate biosynthesis, valine/L-aspartate => pantothenate (M00119)
- Threonine biosynthesis, aspartate => homoserine => threonine (M00018)
- Leucine biosynthesis, 2-oxoisovalerate => 2-oxoisocaproate (M00432)
- Siroheme biosynthesis, glutamyl-tRNA => siroheme (M00846)
- Ornithine-ammonia cycle (M00978)

Related pathways:
- Glycolysis / Gluconeogenesis; Citrate cycle (TCA cycle); Pentose phosphate pathway; Ascorbate and aldarate metabolism; Ubiquinone and other terpenoid-quinone biosynthesis; Arginine biosynthesis; Purine metabolism; Alanine, aspartate and glutamate metabolism; Glycine, serine and threonine metabolism; Monobactam biosynthesis; Cysteine and methionine metabolism; Valine, leucine and isoleucine degradation; Valine, leucine and isoleucine biosynthesis; Lysine biosynthesis; Penicillin and cephalosporin biosynthesis; Carbapenem biosynthesis; Histidine metabolism; Tryptophan metabolism; Phenylalanine, tyrosine and tryptophan biosynthesis; Novobiocin biosynthesis; Cyanoamino acid metabolism; Starch and sucrose metabolism; Streptomycin biosynthesis; Polyketide sugar unit biosynthesis; Acarbose and validamycin biosynthesis; Glycerophospholipid metabolism; alpha-Linolenic acid metabolism; Glyoxylate and dicarboxylate metabolism; Butanoate metabolism; Riboflavin metabolism; Pantothenate and CoA biosynthesis; Porphyrin metabolism; Terpenoid backbone biosynthesis; Biosynthesis of various plant secondary metabolites; Biosynthesis of enediyne antibiotics
